Eubacterium_SEED_model (itsamit/BovineGut): Arginine and proline metabolism
Organism: an organism or community that the file does not name
22 reactions and 17 genes.
The model file names no subsystems; reactions are grouped by the subsystem or pathway that their identifiers have in BiGG, VMH, KEGG or MetaCyc, so a group may be only a fragment of its pathway.

reaction | equation | compartment | EC | gene rule | PMID
ATP:L-glutamate 5-phosphotransferase | ATP + L-Glutamate <=> ADP + L-Glutamyl 5-phosphate | cytosol_0 | 2.7.2.11 | fig|6666666.1032887.peg.59 | -
L glutamate 5 semialdehyde NADP plus 5 oxidoreductase phosphorylating | NADPH + H+ + L-Glutamyl 5-phosphate => NADP + Phosphate + L-Glutamate5-semialdehyde | cytosol_0 | 1.2.1.41 | fig|6666666.1032887.peg.4051 | -
L-glutamate 5-semialdehyde dehydratase (spontaneous) | L-Glutamate5-semialdehyde => H2O + H+ + 1-Pyrroline-5-carboxylate | cytosol_0 | - | unknown gene | -
L-Proline:NADP+ 5-oxidoreductase | NADP + L-Proline <=> NADPH + 2 H+ + 1-Pyrroline-5-carboxylate | cytosol_0 | 1.5.1.2 | fig|6666666.1032887.peg.3006 | -
L-Proline:NAD+ 5-oxidoreductase | NAD + L-Proline <=> NADH + 2 H+ + 1-Pyrroline-5-carboxylate | cytosol_0 | 1.5.1.2 | fig|6666666.1032887.peg.3006 | -
L-Ornithine:2-oxo-acid aminotransferase | L-Glutamate + L-Glutamate5-semialdehyde => 2-Oxoglutarate + Ornithine | cytosol_0 | 2.6.1.13 | unknown gene | -
N2-Acetyl-L-ornithine:L-glutamate N-acetyltransferase | L-Glutamate + N-Acetylornithine <=> Ornithine + N-Acetyl-L-glutamate | cytosol_0 | 2.3.1.35 | fig|6666666.1032887.peg.2484 | -
L ornithine carboxy lyase putrescine forming | Ornithine + H+ => CO2 + Putrescine | cytosol_0 | 4.1.1.17 | fig|6666666.1032887.peg.2964 or fig|6666666.1032887.peg.3898 or fig|6666666.1032887.peg.920 | -
Carbamoyl-phosphate:L-ornithine carbamoyltransferase | Ornithine + Carbamoylphosphate => Phosphate + H+ + Citrulline | cytosol_0 | 2.1.3.3 | fig|6666666.1032887.peg.2840 | -
Acetyl-CoA:L-glutamate N-acetyltransferase | Acetyl-CoA + L-Glutamate => CoA + H+ + N-Acetyl-L-glutamate | cytosol_0 | 2.3.1.1 | fig|6666666.1032887.peg.2484 | -
Creatinine iminohydrolase | H2O + H+ + Creatinine <=> NH3 + N-Methylhydantoin | cytosol_0 | 3.5.4.1, 3.5.4.21 | fig|6666666.1032887.peg.4036 | -
1-Pyrroline-4-hydroxy-2-carboxylate aminohydrolase (decyclizing) | NH3 + 2,5-Dioxopentanoate => H2O + H+ + 1-Pyrroline-4-hydroxy-2-carboxylate | cytosol_0 | 3.5.4.22 | fig|6666666.1032887.peg.4034 | -
gamma-glutamyl-gamma aminobutyric acid dehydrogenase | H2O + NADP + gamma-glutamyl-gamma-butyraldehyde => NADPH + 2 H+ + gamma-Glutamyl-GABA | cytosol_0 | 1.2.1.- | fig|6666666.1032887.peg.18 | -
L-Arginine iminohydrolase | H2O + L-Arginine => NH3 + Citrulline | cytosol_0 | 3.5.3.6 | fig|6666666.1032887.peg.3588 or fig|6666666.1032887.peg.3588 | -
L arginine carboxy lyase agmatine forming | L-Arginine + H+ => CO2 + Agmatine | cytosol_0 | 4.1.1.19 | fig|6666666.1032887.peg.2964 or fig|6666666.1032887.peg.772 | -
Agmatine iminohydrolase | H2O + Agmatine => NH3 + N-Carbamoylputrescine | cytosol_0 | 3.5.3.12 | fig|6666666.1032887.peg.874 | -
L-Arginine amidinohydrolase | H2O + L-Arginine => Ornithine + Urea | cytosol_0 | 3.5.3.1 | fig|6666666.1032887.peg.1537 | -
4-Aminobutyraldehyde:NAD+ oxidoreductase | H2O + NADP + 4-Aminobutanal => NADPH + 2 H+ + GABA | cytosol_0 | 1.2.1.3 | fig|6666666.1032887.peg.4136 | -
4-aminobutanal:NAD+ 1-oxidoreductase | H2O + NAD + 4-Aminobutanal => NADH + 2 H+ + GABA | cytosol_0 | 1.2.1.-, 1.2.1.19, 1.2.1.3 | fig|6666666.1032887.peg.4136 or fig|6666666.1032887.peg.18 | -
rxn05126 | H2O + NAD + gamma-glutamyl-gamma-butyraldehyde => NADH + 2 H+ + gamma-Glutamyl-GABA | cytosol_0 | 1.2.1.- | fig|6666666.1032887.peg.18 | -
N2-succinyl-L-arginine iminohydrolase (decarboxylating) | 2 H2O + 2 H+ + N2-Succinyl-L-arginine => CO2 + 2 NH3 + N2-Succinyl-L-ornithine | cytosol_0 | 2.6.1.69, 3.5.3.23 | fig|6666666.1032887.peg.3588 | -
N acetyl L glutamate 5 semialdehyde NADP plus 5 oxidoreductase phosphrylating | NADPH + H+ + n-acetylglutamyl-phosphate => NADP + Phosphate + 2-Acetamido-5-oxopentanoate | cytosol_0 | 1.2.1.38 | fig|6666666.1032887.peg.2482 | -

Genes: fig|6666666.1032887.peg.59, fig|6666666.1032887.peg.2484, fig|6666666.1032887.peg.4036, fig|6666666.1032887.peg.2964, fig|6666666.1032887.peg.3898, fig|6666666.1032887.peg.920, fig|6666666.1032887.peg.4034, fig|6666666.1032887.peg.18, fig|6666666.1032887.peg.3588, fig|6666666.1032887.peg.772, fig|6666666.1032887.peg.1537, fig|6666666.1032887.peg.3006, fig|6666666.1032887.peg.4136, fig|6666666.1032887.peg.4051, fig|6666666.1032887.peg.2482, fig|6666666.1032887.peg.874, fig|6666666.1032887.peg.2840